A KEGG organism pathway
Organism: Staphylococcus aureus CA-347 (MRSA) (Prokaryotes > Bacteria > Bacilli > Staphylococcus)
Derived from the reference map by orthology, which does not show that the pathway is active here.

[Genes]
* fnbA (CA347_2575): fibronectin-binding protein A [K13732]
* fnbA (CA347_2574): fibronectin-binding protein B [K13733]

Name of this pathway: Bacterial invasion of epithelial cells - Staphylococcus aureus CA-347 (MRSA)
KEGG pathway sauc05100
Class: Human Diseases > Infectious disease: bacterial

Many pathogenic bacteria can invade phagocytic and non-phagocytic cells and colonize them intracellularly, then become disseminated to other cells. Invasive bacteria induce their own uptake by non-phagocytic host cells (e.g. epithelial cells) using two mechanisms referred to as zipper model and trigger model. Listeria, Staphylococcus, Streptococcus, and Yersinia are examples of bacteria that enter using the zipper model. These bacteria express proteins on their surfaces that interact with cellular receptors, initiating signalling cascades that result in close apposition of the cellular membrane around the entering bacteria. Shigella and Salmonella are the examples of bacteria entering cells using the trigger model. These bacteria use type III secretion systems to inject protein effectors that interact with the actin cytoskeleton.
